Glycerophospholipid metabolism in an organism or community that the file does not name
Subsystem of iJN678_acetate_mutant (SBGlab/PROMICON), a genome-scale metabolic model of an organism or community that the file does not name. It holds 25 reactions and 7 genes.
The model file names no subsystems; reactions are grouped by the subsystem or pathway that their identifiers have in BiGG, VMH, KEGG or MetaCyc, so a group may be only a fragment of its pathway.

1. Glycerol 3 phosphate dehydrogenase  NAD, EC 1.1.1.8, 1.1.1.94
   H+ + NADH + Dihydroxyacetone phosphate ⇌ NAD+ + Glycerol 3-phosphate  (cytosol)
   Genes: SGL_RS04330

2. Glycerol-3-phosphate acyltransferase (C16:0), EC 2.3.1.15
   Palmitoyl-ACP (n-C16:0ACP) + Glycerol 3-phosphate → Acyl carrier protein + 1-hexadecanoyl-sn-glycerol 3-phosphate  (cytosol)
   Genes: SGL_RS04070 or SGL_RS09225

3. 1-hexadecanoyl-sn-glycerol 3-phosphate O-acyltransferase (n-C16:0), EC 2.3.1.51
   Palmitoyl-ACP (n-C16:0ACP) + 1-hexadecanoyl-sn-glycerol 3-phosphate → Acyl carrier protein + 1,2-dihexadecanoyl-sn-glycerol 3-phosphate  (cytosol)
   Genes: SGL_RS12400

4. CDP-diacylglycerol synthetase (n-C16:0), EC 2.7.7.41
   H+ + 1,2-dihexadecanoyl-sn-glycerol 3-phosphate + CTP → Diphosphate + CDP-1,2-dihexadecanoylglycerol  (cytosol)
   Genes: SGL_RS07110

5. Phosphatidylglycerol synthase (n-C16:0), EC 2.7.8.5
   CDP-1,2-dihexadecanoylglycerol + Glycerol 3-phosphate → H+ + CMP + Phosphatidylglycerophosphate (dihexadecanoyl, n-C16:0)  (cytosol)
   Genes: SGL_RS11680

6. Phosphatidylglycerol phosphate phosphatase (n-C16:0), EC 3.1.3.27
   H2O + Phosphatidylglycerophosphate (dihexadecanoyl, n-C16:0) → Phosphate + Phosphatidylglycerol (dihexadecanoyl, n-C16:0)  (cytosol)

7. Phosphatidate phosphatase (n-C16:0), EC 3.1.3.4
   H2O + 1,2-dihexadecanoyl-sn-glycerol 3-phosphate → Phosphate + 1,2-Diacyl-sn-glycerol (dihexadecanoyl, n-C16:0)  (cytosol)
   Genes: SGL_RS14980

8. Glycerol-3-phosphate acyltransferase (C16:1), EC 2.3.1.15
   Cis-hexadec-9-enoyl-[acyl-carrier protein] (n-C16:1) + Glycerol 3-phosphate → Acyl carrier protein + 1-hexadec-9-enoyl-sn-glycerol 3-phosphate  (cytosol)
   Genes: SGL_RS04070 or SGL_RS09225

9. 1-hexadec-7-enoyl-sn-glycerol 3-phosphate O-acyltransferase (n-C16:1), EC 2.3.1.51
   Cis-hexadec-9-enoyl-[acyl-carrier protein] (n-C16:1) + 1-hexadec-9-enoyl-sn-glycerol 3-phosphate → Acyl carrier protein + 1,2-dihexadec-9-enoyl-sn-glycerol 3-phosphate  (cytosol)
   Genes: SGL_RS12400

10. CDP-diacylglycerol synthetase (n-C16:1), EC 2.7.7.41
   H+ + 1,2-dihexadec-9-enoyl-sn-glycerol 3-phosphate + CTP → Diphosphate + CDP-1,2-dihexadec-9-enoylglycerol  (cytosol)
   Genes: SGL_RS07110

11. Phosphatidylglycerol synthase (n-C16:1), EC 2.7.8.5
   CDP-1,2-dihexadec-9-enoylglycerol + Glycerol 3-phosphate → H+ + CMP + Phosphatidylglycerophosphate (dihexadec-9-enoyl, n-C16:1)  (cytosol)
   Genes: SGL_RS11680

12. Phosphatidylglycerol phosphate phosphatase (n-C16:1), EC 3.1.3.27
   H2O + Phosphatidylglycerophosphate (dihexadec-9-enoyl, n-C16:1) → Phosphate + Phosphatidylglycerol (dihexadec-9-enoyl, n-C16:1)  (cytosol)

13. Phosphatidate phosphatase (n-C16:1)
   H2O + 1,2-dihexadec-9-enoyl-sn-glycerol 3-phosphate → Phosphate + 1,2-Diacyl-sn-glycerol (dihexadec-9-enoyl, n-C16:1)  (cytosol)
   Genes: SGL_RS14980

14. Glycerol-3-phosphate acyltransferase (C18:0), EC 2.3.1.15
   Octadecanoyl-ACP (n-C18:0ACP) + Glycerol 3-phosphate → Acyl carrier protein + 1-octadecanoyl-sn-glycerol 3-phosphate  (cytosol)
   Genes: SGL_RS04070 or SGL_RS09225

15. 1-octadecanoyl-sn-glycerol 3-phosphate O-acyltransferase (n-C18:0), EC 2.3.1.51
   1-octadecanoyl-sn-glycerol 3-phosphate + Octadecanoyl-ACP (n-C18:0ACP) → Acyl carrier protein + 1,2-dioctadecanoyl-sn-glycerol 3-phosphate  (cytosol)
   Genes: SGL_RS12400

16. CDP-diacylglycerol synthetase (n-C18:0), EC 2.7.7.41
   H+ + 1,2-dioctadecanoyl-sn-glycerol 3-phosphate + CTP → Diphosphate + CDP-1,2-dioctadecanoylglycerol  (cytosol)
   Genes: SGL_RS07110

17. Phosphatidylglycerol synthase (n-C18:0), EC 2.7.8.5
   CDP-1,2-dioctadecanoylglycerol + Glycerol 3-phosphate → H+ + CMP + Phosphatidylglycerophosphate (dioctadecanoyl, n-C18:0)  (cytosol)
   Genes: SGL_RS11680

18. Phosphatidylglycerol phosphate phosphatase (n-C18:0), EC 3.1.3.27
   H2O + Phosphatidylglycerophosphate (dioctadecanoyl, n-C18:0) → Phosphate + Phosphatidylglycerol (dioctadecanoyl, n-C18:0)  (cytosol)

19. Phosphatidate phosphatase (n-C18:0)
   H2O + 1,2-dioctadecanoyl-sn-glycerol 3-phosphate → Phosphate + 1,2-Diacyl-sn-glycerol (dioctadecanoyl, n-C18:0)  (cytosol)
   Genes: SGL_RS14980

20. Glycerol-3-phosphate acyltransferase (C18:1), EC 2.3.1.15
   Cis-octadec-11-enoyl-[acyl-carrier protein] (n-C18:1) + Glycerol 3-phosphate → Acyl carrier protein + 1-octadec-11-enoyl-sn-glycerol 3-phosphate  (cytosol)
   Genes: SGL_RS04070 or SGL_RS09225

21. 1-octadec-7-enoyl-sn-glycerol 3-phosphate O-acyltransferase (n-C18:1), EC 2.3.1.51
   1-octadec-11-enoyl-sn-glycerol 3-phosphate + Cis-octadec-11-enoyl-[acyl-carrier protein] (n-C18:1) → Acyl carrier protein + 1,2-dioctadec-11-enoyl-sn-glycerol 3-phosphate  (cytosol)
   Genes: SGL_RS12400

22. CDP-diacylglycerol synthetase (n-C18:1), EC 2.7.7.41
   H+ + 1,2-dioctadec-11-enoyl-sn-glycerol 3-phosphate + CTP → Diphosphate + CDP-1,2-dioctadec-11-enoylglycerol  (cytosol)
   Genes: SGL_RS07110

23. Phosphatidylglycerol synthase (n-C18:1), EC 2.7.8.5
   CDP-1,2-dioctadec-11-enoylglycerol + Glycerol 3-phosphate → H+ + CMP + Phosphatidylglycerophosphate (dioctadec-11-enoyl, n-C18:1)  (cytosol)
   Genes: SGL_RS11680

24. Phosphatidylglycerol phosphate phosphatase (n-C18:1), EC 3.1.3.27
   H2O + Phosphatidylglycerophosphate (dioctadec-11-enoyl, n-C18:1) → Phosphate + Phosphatidylglycerol (dioctadec-11-enoyl, n-C18:1)  (cytosol)

25. Phosphatidate phosphatase (n-C18:1)
   H2O + 1,2-dioctadec-11-enoyl-sn-glycerol 3-phosphate → Phosphate + 1,2-Diacyl-sn-glycerol (dioctadec-11-enoyl, n-C18:1)  (cytosol)
   Genes: SGL_RS14980

Genes: SGL_RS12400, SGL_RS04070, SGL_RS09225, SGL_RS07110, SGL_RS04330, SGL_RS14980, SGL_RS11680